Biosynthesis of secondary metabolites - Hydrogenophaga crocea (part 3 of 3)
KEGG pathway hcz01110
Organism: Hydrogenophaga crocea (Prokaryotes > Bacteria > Betaproteobacteria > Hydrogenophaga)
Derived from the reference map by orthology, which does not show that the pathway is active here.

Further reactions:
- N-Acetyl-L-glutamate 5-semialdehyde <=> N-Acetyl-L-glutamate 5-phosphate. N-Acetyl-L-glutamate 5-semialdehyde + Orthophosphate + NADP+ <=> N-Acetyl-L-glutamate 5-phosphate + NADPH + H+ (R03443, EC 1.2.1.38). Catalysed by N-acetyl-gamma-glutamyl-phosphate reductase: argC (G9Q37_16880).
- sn-Glycerol 3-phosphate <=> Glycerone phosphate. sn-Glycerol 3-phosphate + NAD+ <=> Glycerone phosphate + NADH + H+ (R00842, EC 1.1.1.94). Catalysed by glycerol-3-phosphate dehydrogenase (NAD(P)+): G9Q37_21320.
- sn-Glycerol 3-phosphate <=> Glycerone phosphate. sn-Glycerol 3-phosphate + NADP+ <=> Glycerone phosphate + NADPH + H+ (R00844, EC 1.1.1.94). Catalysed by glycerol-3-phosphate dehydrogenase (NAD(P)+): G9Q37_21320.
- sn-Glycerol 3-phosphate <=> Glycerone phosphate. sn-Glycerol 3-phosphate + FAD <=> Glycerone phosphate + FADH2 (R00848, EC 1.1.5.3). Catalysed by glycerol-3-phosphate dehydrogenase: G9Q37_14325.
- sn-Glycerol 3-phosphate <=> 1-Acyl-sn-glycerol 3-phosphate. Acyl phosphate + sn-Glycerol 3-phosphate <=> 1-Acyl-sn-glycerol 3-phosphate + Orthophosphate (R12241, EC 2.3.1.275). Catalysed by acyl phosphate:glycerol-3-phosphate acyltransferase: plsY (G9Q37_01620).
- D-Ribulose 5-phosphate <=> D-Xylulose 5-phosphate (R01529, EC 5.1.3.1). Catalysed by ribulose-phosphate 3-epimerase: rpe (G9Q37_18730).
- 2-Polyprenyl-6-methoxy-1,4-benzoquinone <=> 2-Polyprenyl-3-methyl-6-methoxy-1,4-benzoquinone. 2-Polyprenyl-6-methoxy-1,4-benzoquinone + S-Adenosyl-L-methionine <=> 2-Polyprenyl-3-methyl-6-methoxy-1,4-benzoquinone + S-Adenosyl-L-homocysteine (R08774). Catalysed by demethylmenaquinone methyltransferase / 2-methoxy-6-polyprenyl-1,4-benzoquinol methylase: ubiE.
- 2-Polyprenyl-3-methyl-6-methoxy-1,4-benzoquinone <=> 2-Polyprenyl-3-methyl-5-hydroxy-6-methoxy-1,4-benzoquinone. 2-Polyprenyl-3-methyl-6-methoxy-1,4-benzoquinone + Reduced acceptor + Oxygen <=> 2-Polyprenyl-3-methyl-5-hydroxy-6-methoxy-1,4-benzoquinone + Acceptor + H2O (R08775, EC 1.14.13.-). Catalysed by 3-demethoxyubiquinol 3-hydroxylase: coq7.
- D-Fructose 1,6-bisphosphate <=> Glycerone phosphate + D-Glyceraldehyde 3-phosphate (R01068, EC 4.1.2.13). Catalysed by fructose-bisphosphate aldolase, class II: G9Q37_14430.
- D-Glyceraldehyde 3-phosphate <=> Glycerone phosphate (R01015, EC 5.3.1.1). Catalysed by triosephosphate isomerase (TIM): G9Q37_03140.
- D-Glyceraldehyde 3-phosphate <=> 3-Phospho-D-glyceroyl phosphate. D-Glyceraldehyde 3-phosphate + Orthophosphate + NAD+ <=> 3-Phospho-D-glyceroyl phosphate + NADH + H+ (R01061, EC 1.2.1.12). Catalysed by glyceraldehyde 3-phosphate dehydrogenase (phosphorylating): gap (G9Q37_16955).
- D-Glyceraldehyde 3-phosphate + D-Fructose 6-phosphate <=> D-Erythrose 4-phosphate + D-Xylulose 5-phosphate. D-Fructose 6-phosphate + D-Glyceraldehyde 3-phosphate <=> D-Erythrose 4-phosphate + D-Xylulose 5-phosphate (R01067, EC 2.2.1.1). Catalysed by transketolase: G9Q37_09045, G9Q37_09050, tkt (G9Q37_09080), tkt (G9Q37_16960).
- D-Glyceraldehyde 3-phosphate + Sedoheptulose 7-phosphate <=> D-Xylulose 5-phosphate + D-Ribose 5-phosphate. Sedoheptulose 7-phosphate + D-Glyceraldehyde 3-phosphate <=> D-Ribose 5-phosphate + D-Xylulose 5-phosphate (R01641, EC 2.2.1.1). Catalysed by transketolase: G9Q37_09045, G9Q37_09050, tkt.
- D-Ribose 5-phosphate <=> 5-Phospho-alpha-D-ribose 1-diphosphate. ATP + D-Ribose 5-phosphate <=> AMP + 5-Phospho-alpha-D-ribose 1-diphosphate (R01049, EC 2.7.6.1). Catalysed by ribose-phosphate pyrophosphokinase: G9Q37_11390.
- D-Ribose 5-phosphate <=> D-Ribulose 5-phosphate (R01056, EC 5.3.1.6). Catalysed by ribose 5-phosphate isomerase A: rpiA (G9Q37_08040).
- D-Glyceraldehyde 3-phosphate + Sedoheptulose 7-phosphate <=> D-Erythrose 4-phosphate + D-Fructose 6-phosphate. Sedoheptulose 7-phosphate + D-Glyceraldehyde 3-phosphate <=> D-Erythrose 4-phosphate + D-Fructose 6-phosphate (R08575, EC 2.2.1.2). Catalysed by transaldolase: tal (G9Q37_20680).
- D-Fructose 6-phosphate <=> D-Fructose 1,6-bisphosphate. D-Fructose 1,6-bisphosphate + H2O <=> D-Fructose 6-phosphate + Orthophosphate (R00762, EC 3.1.3.11). Catalysed by fructose-1,6-bisphosphatase I: G9Q37_01560.
- L-2-Aminoadipate <=> 2-Oxoadipate. L-2-Aminoadipate + 2-Oxoglutarate <=> 2-Oxoadipate + L-Glutamate (R01939, EC 2.6.1.39). Catalysed by 2-aminoadipate transaminase: G9Q37_09145, G9Q37_18980.
- 2-Oxoadipate <=> Glutaryl-CoA. 2-Oxoadipate + CoA + NAD+ <=> Glutaryl-CoA + CO2 + NADH + H+ (R01933, EC 1.2.1.-). Catalysed by dihydrolipoyl dehydrogenase: lpdA; 2-oxoglutarate dehydrogenase E2 component (dihydrolipoamide succinyltransferase): odhB.
- Glutaryl-CoA <=> Crotonoyl-CoA. Glutaryl-CoA + Electron-transferring flavoprotein <=> Crotonoyl-CoA + Reduced electron-transferring flavoprotein + CO2 (R02488, EC 1.3.8.6). Catalysed by glutaryl-CoA dehydrogenase: G9Q37_01905.
- Indole <=> L-Tryptophan. L-Serine + Indole <=> L-Tryptophan + H2O (R00674, EC 4.2.1.20). Catalysed by tryptophan synthase alpha chain: G9Q37_02145; tryptophan synthase beta chain: trpB.
- L-Arginine <=> Urea + L-Ornithine. L-Arginine + H2O <=> L-Ornithine + Urea (R00551, EC 3.5.3.1). Catalysed by arginase: rocF (G9Q37_13270).
- Urea <=> Urea-1-carboxylate. ATP + Urea + HCO3- <=> ADP + Orthophosphate + Urea-1-carboxylate (R00774, EC 6.3.4.6). Catalysed by urea/guanidine carboxylase: uca (G9Q37_09035).
- Urea-1-carboxylate <=> CO2. Urea-1-carboxylate + H2O <=> 2 CO2 + 2 Ammonia (R00005, EC 3.5.1.54). Catalysed by allophanate hydrolase: atzF (G9Q37_09040), atzF (G9Q37_14545).
- L-Arginine <=> Agmatine. L-Arginine <=> Agmatine + CO2 (R00566, EC 4.1.1.19). Catalysed by arginine decarboxylase: G9Q37_08130.
- Agmatine <=> Putrescine. Agmatine + H2O <=> Putrescine + Urea (R01157, EC 3.5.3.11). Catalysed by agmatinase: speB (G9Q37_17480).
- Propanoyl-CoA <=> (S)-Methylmalonyl-CoA. ATP + Propanoyl-CoA + HCO3- <=> ADP + Orthophosphate + (S)-Methylmalonyl-CoA (R01859, EC 6.4.1.3). Catalysed by propionyl-CoA carboxylase alpha subunit: G9Q37_06735; propionyl-CoA carboxylase beta subunit: G9Q37_06730.
- Prephenate <=> 3-(4-Hydroxyphenyl)pyruvate. Prephenate + NAD+ <=> 3-(4-Hydroxyphenyl)pyruvate + CO2 + NADH + H+ (R01728, EC 1.3.1.12). Catalysed by prephenate dehydrogenase: G9Q37_03880.
- Isocitrate <=> Oxalosuccinate. Isocitrate + NADP+ <=> Oxalosuccinate + NADPH + H+ (R01899, EC 1.1.1.42). Catalysed by isocitrate dehydrogenase: G9Q37_06355, icd (G9Q37_06365).
- Oxalosuccinate <=> 2-Oxoglutarate. Oxalosuccinate <=> 2-Oxoglutarate + CO2 (R00268, EC 1.1.1.42). Catalysed by isocitrate dehydrogenase: G9Q37_06355, icd.
- (S)-Malate <=> Fumarate. (S)-Malate <=> Fumarate + H2O (R01082, EC 4.2.1.2). Catalysed by fumarate hydratase, class I: G9Q37_05530; fumarate hydratase, class II: G9Q37_04785.
- alpha-D-Glucose 6-phosphate <=> beta-D-Glucose 6-phosphate (R02739, EC 5.1.3.15, 5.3.1.9). Catalysed by glucose-6-phosphate 1-epimerase: G9Q37_20535; glucose-6-phosphate isomerase: pgi (G9Q37_10280).
- beta-D-Glucose 6-phosphate <=> D-Glucono-1,5-lactone 6-phosphate. beta-D-Glucose 6-phosphate + NADP+ <=> D-Glucono-1,5-lactone 6-phosphate + NADPH + H+ (R02736, EC 1.1.1.363, 1.1.1.49). Catalysed by glucose-6-phosphate 1-dehydrogenase: zwf (G9Q37_10260).
- D-Glucono-1,5-lactone 6-phosphate <=> 6-Phospho-D-gluconate. D-Glucono-1,5-lactone 6-phosphate + H2O <=> 6-Phospho-D-gluconate (R02035, EC 3.1.1.31). Catalysed by 6-phosphogluconolactonase: pgl (G9Q37_10265).
- beta-D-Glucose 6-phosphate <=> D-Glucono-1,5-lactone 6-phosphate. beta-D-Glucose 6-phosphate + NAD+ <=> D-Glucono-1,5-lactone 6-phosphate + NADH + H+ (R10907, EC 1.1.1.363). Catalysed by glucose-6-phosphate 1-dehydrogenase: zwf.
- alpha-D-Glucose 6-phosphate <=> beta-D-Fructose 6-phosphate (R02740, EC 5.3.1.9). Catalysed by glucose-6-phosphate isomerase: pgi.
- alpha-D-Glucose 6-phosphate <=> D-Fructose 6-phosphate (R13199, EC 5.3.1.9). Catalysed by glucose-6-phosphate isomerase: pgi.
- D-Glucose 6-phosphate <=> D-Glucose. ATP + D-Glucose <=> ADP + D-Glucose 6-phosphate (R00299, EC 2.7.1.2). Catalysed by glucokinase: glk (G9Q37_19555).
- D-Glucono-1,5-lactone <=> D-Gluconic acid. D-Glucono-1,5-lactone + H2O <=> D-Gluconic acid (R01519, EC 3.1.1.17). Catalysed by gluconolactonase: G9Q37_04190.
- D-Gluconic acid <=> 6-Phospho-D-gluconate. ATP + D-Gluconic acid <=> ADP + 6-Phospho-D-gluconate (R01737, EC 2.7.1.12). Catalysed by gluconokinase: G9Q37_10435.
- D-Glucose 6-phosphate <=> D-Fructose 6-phosphate (R00771, EC 5.3.1.9). Catalysed by glucose-6-phosphate isomerase: pgi.
- 1D-myo-Inositol 3-phosphate <=> myo-Inositol. 1D-myo-Inositol 3-phosphate + H2O <=> myo-Inositol + Orthophosphate (R01187, EC 3.1.3.25). Catalysed by myo-inositol-1(or 4)-monophosphatase: G9Q37_02995.
- 1-Hydroxy-1,2-dihydrolycopene <=> 3,4-Dihydroanhydrorhodovibrin. 1-Hydroxy-1,2-dihydrolycopene + S-Adenosyl-L-methionine <=> 3,4-Dihydroanhydrorhodovibrin + S-Adenosyl-L-homocysteine (R07527, EC 2.1.1.210). Catalysed by demethylspheroidene O-methyltransferase: G9Q37_00120.
- 3,4-Dihydroanhydrorhodovibrin <=> 3',4'-Dihydrorhodovibrin. 3,4-Dihydroanhydrorhodovibrin + H2O <=> 3',4'-Dihydrorhodovibrin (R07528, EC 4.2.1.131). Catalysed by carotenoid 1,2-hydratase: G9Q37_00105.
- 3',4'-Dihydrorhodovibrin <=> 3,4,3',4'-Tetrahydrospirilloxanthin. 3',4'-Dihydrorhodovibrin + S-Adenosyl-L-methionine <=> 3,4,3',4'-Tetrahydrospirilloxanthin + S-Adenosyl-L-homocysteine (R07529, EC 2.1.1.210). Catalysed by demethylspheroidene O-methyltransferase: G9Q37_00120.
- L-Homoserine <=> O-Succinyl-L-homoserine. Succinyl-CoA + L-Homoserine <=> CoA + O-Succinyl-L-homoserine (R01777, EC 2.3.1.46). Catalysed by homoserine O-acetyltransferase/O-succinyltransferase: G9Q37_17080.
- Succinate <=> Succinyl-CoA. ATP + Succinate + CoA <=> ADP + Orthophosphate + Succinyl-CoA (R00405, EC 6.2.1.5). Catalysed by succinyl-CoA synthetase alpha subunit: G9Q37_16870; succinyl-CoA synthetase beta subunit: sucC (G9Q37_16875).
- Succinate <=> Fumarate. Quinone + Succinate <=> Hydroquinone + Fumarate (R02164, EC 1.3.5.1). Catalysed by succinate dehydrogenase flavoprotein subunit: G9Q37_02210; succinate dehydrogenase iron-sulfur subunit: G9Q37_02205; succinate dehydrogenase cytochrome b subunit: sdhC (G9Q37_02220); succinate dehydrogenase membrane anchor subunit: sdhD (G9Q37_02215).
- L-Threonine <=> Glycine. L-Threonine <=> Glycine + Acetaldehyde (R00751, EC 4.1.2.48). Catalysed by threonine aldolase: ltaE (G9Q37_18755).
- L-Threonine <=> 2-Oxobutanoate. L-Threonine <=> 2-Oxobutanoate + Ammonia (R00996, EC 4.3.1.19). Catalysed by threonine dehydratase: G9Q37_17730, G9Q37_18960, ilvA.
- Chlorobactene <=> Hydroxychlorobactene. Chlorobactene + H2O <=> Hydroxychlorobactene (R07543, EC 4.2.1.131). Catalysed by carotenoid 1,2-hydratase: G9Q37_00105.
- beta-Citronellol <=> (R)-(+)-Citronellal. beta-Citronellol + NAD+ <=> (R)-(+)-Citronellal + NADH + H+ (R10125, EC 1.1.1.-). Catalysed by citronellol/citronellal dehydrogenase: G9Q37_12960.
- Penicillin <=> 6-Aminopenicillanate. Penicillin + H2O <=> Carboxylate + 6-Aminopenicillanate (R02170, EC 3.5.1.11). Catalysed by penicillin G amidase: G9Q37_07465.
- Penicillin <=> Penicilloic acid. Penicillin + H2O <=> Penicilloic acid (R06363, EC 3.5.2.6). Catalysed by beta-lactamase class A: bla (G9Q37_20520).
- Fe-coproporphyrin III <=> Coproporphyrin III. Fe-coproporphyrin III + 2 H+ <=> Coproporphyrin III + Fe2+ (R11329, EC 4.99.1.9). Catalysed by protoporphyrin/coproporphyrin ferrochelatase: G9Q37_04605.
- Aminofructose 6-phosphate <=> Iminoerythrose 4-phosphate. Aminofructose 6-phosphate + D-Ribose 5-phosphate <=> Iminoerythrose 4-phosphate + Sedoheptulose 7-phosphate (R06590, EC 2.2.1.1). Catalysed by transketolase: G9Q37_09045, G9Q37_09050, tkt.
- AMP <=> ADP. ATP + AMP <=> 2 ADP (R00127, EC 2.7.4.3). Catalysed by adenylate kinase: adk (G9Q37_06315).
- IMP <=> 1-(5'-Phosphoribosyl)-5-formamido-4-imidazolecarboxamide. IMP + H2O <=> 1-(5'-Phosphoribosyl)-5-formamido-4-imidazolecarboxamide (R01127, EC 3.5.4.10). Catalysed by phosphoribosylaminoimidazolecarboxamide formyltransferase / IMP cyclohydrolase: purH (G9Q37_12300).
- IMP <=> Xanthosine 5'-phosphate. IMP + NAD+ + H2O <=> Xanthosine 5'-phosphate + NADH + H+ (R01130, EC 1.1.1.205). Catalysed by IMP dehydrogenase: guaB (G9Q37_07085).
- Xanthosine 5'-phosphate <=> Xanthosine. Xanthosine 5'-phosphate + H2O <=> Xanthosine + Orthophosphate (R02719, EC 3.1.3.5). Catalysed by 5'-nucleotidase: G9Q37_20540; 5'/3'-nucleotidase: surE (G9Q37_09590); 5'-nucleotidase / UDP-sugar diphosphatase: G9Q37_00340.
- Xanthosine <=> Xanthine. Xanthosine + Orthophosphate <=> Xanthine + alpha-D-Ribose 1-phosphate (R02297, EC 2.4.2.1). Catalysed by purine/pyrimidine-nucleoside phosphorylase: G9Q37_01735.
- L-Asparagine <=> L-Aspartate. L-Asparagine + H2O <=> L-Aspartate + Ammonia (R00485, EC 3.5.1.1). Catalysed by L-asparaginase: G9Q37_06300.
- Sulfate <=> Adenylyl sulfate. ATP + Sulfate <=> Diphosphate + Adenylyl sulfate (R00529, EC 2.7.7.4). Catalysed by sulfate adenylyltransferase subunit 1: G9Q37_08310; sulfate adenylyltransferase subunit 2: cysD (G9Q37_08305).
- L-Asparagine <=> L-Aspartate. ATP + L-Aspartate + L-Glutamine + H2O <=> AMP + Diphosphate + L-Asparagine + L-Glutamate (R00578, EC 6.3.5.4). Catalysed by asparagine synthase (glutamine-hydrolysing): G9Q37_06810.
- Ethanol <=> Acetaldehyde. Ethanol + NAD+ <=> Acetaldehyde + NADH + H+ (R00754, EC 1.1.1.1). Catalysed by S-(hydroxymethyl)glutathione dehydrogenase / alcohol dehydrogenase: G9Q37_15180; alcohol dehydrogenase, propanol-preferring: G9Q37_06485.
- 5-Phosphoribosylamine <=> 5-Phospho-alpha-D-ribose 1-diphosphate. 5-Phosphoribosylamine + Diphosphate + L-Glutamate <=> L-Glutamine + 5-Phospho-alpha-D-ribose 1-diphosphate + H2O (R01072, EC 2.4.2.14). Catalysed by amidophosphoribosyltransferase: purF (G9Q37_01760).
- L-Leucine <=> 4-Methyl-2-oxopentanoate. L-Leucine + 2-Oxoglutarate <=> 4-Methyl-2-oxopentanoate + L-Glutamate (R01090, EC 2.6.1.42). Catalysed by branched-chain amino acid aminotransferase: G9Q37_18445.
- Butanoyl-CoA <=> Crotonoyl-CoA. Butanoyl-CoA + FAD <=> FADH2 + Crotonoyl-CoA (R01175, EC 1.3.8.1, 1.3.8.7). Catalysed by butyryl-CoA dehydrogenase: G9Q37_19160; acyl-CoA dehydrogenase: G9Q37_06255, G9Q37_09975, G9Q37_12935, G9Q37_13495, G9Q37_19225.
- beta-D-Glucose <=> beta-D-Glucose 6-phosphate. ATP + beta-D-Glucose <=> ADP + beta-D-Glucose 6-phosphate (R01600, EC 2.7.1.2). Catalysed by glucokinase: glk.
- Apo-[acyl-carrier protein] <=> Acyl-carrier protein. CoA + Apo-[acyl-carrier protein] <=> Adenosine 3',5'-bisphosphate + Acyl-carrier protein (R01625, EC 2.7.8.7). Catalysed by holo-[acyl-carrier protein] synthase: G9Q37_02125.
- alpha-D-Glucose <=> alpha-D-Glucose 6-phosphate. ATP + alpha-D-Glucose <=> ADP + alpha-D-Glucose 6-phosphate (R01786, EC 2.7.1.2). Catalysed by glucokinase: glk.
- (S)-3-Hydroxybutanoyl-CoA <=> Acetoacetyl-CoA. (S)-3-Hydroxybutanoyl-CoA + NAD+ <=> Acetoacetyl-CoA + NADH + H+ (R01975, EC 1.1.1.35). Catalysed by 3-hydroxyacyl-CoA dehydrogenase / enoyl-CoA hydratase / 3-hydroxybutyryl-CoA epimerase: G9Q37_06935.
- N-Acetylornithine <=> N-Acetyl-L-glutamate 5-semialdehyde. N-Acetylornithine + 2-Oxoglutarate <=> N-Acetyl-L-glutamate 5-semialdehyde + L-Glutamate (R02283, EC 2.6.1.11). Catalysed by acetylornithine/N-succinyldiaminopimelate aminotransferase: G9Q37_02335.
- Long-chain alcohol <=> Wax ester. Long-chain acyl-CoA + Long-chain alcohol <=> CoA + Wax ester (R13459, EC 2.3.1.75). Catalysed by wax synthase / diacylglycerol O-acyltransferase: G9Q37_13200.
- (S)-3-Hydroxybutanoyl-CoA <=> Crotonoyl-CoA. (S)-3-Hydroxybutanoyl-CoA <=> Crotonoyl-CoA + H2O (R03026, EC 4.2.1.17). Catalysed by enoyl-CoA hydratase: G9Q37_12395; 3-hydroxyacyl-CoA dehydrogenase / enoyl-CoA hydratase / 3-hydroxybutyryl-CoA epimerase: G9Q37_06935.
- (S)-2-Methylbutanoyl-CoA <=> 2-Methylbut-2-enoyl-CoA. (S)-2-Methylbutanoyl-CoA + Acceptor <=> 2-Methylbut-2-enoyl-CoA + Reduced acceptor (R03172, EC 1.3.8.1, 1.3.8.7). Catalysed by butyryl-CoA dehydrogenase: G9Q37_19160; acyl-CoA dehydrogenase: G9Q37_06255, G9Q37_09975, G9Q37_12935, G9Q37_13495, G9Q37_19225.
- 5-Phosphoribosylamine <=> 5'-Phosphoribosylglycinamide. ATP + 5-Phosphoribosylamine + Glycine <=> ADP + Orthophosphate + 5'-Phosphoribosylglycinamide (R04144, EC 6.3.4.13). Catalysed by phosphoribosylamine---glycine ligase: purD (G9Q37_06520).
- 5'-Phosphoribosylglycinamide <=> 5'-Phosphoribosyl-N-formylglycinamide. 10-Formyltetrahydrofolate + 5'-Phosphoribosylglycinamide <=> Tetrahydrofolate + 5'-Phosphoribosyl-N-formylglycinamide (R04325, EC 2.1.2.2). Catalysed by phosphoribosylglycinamide formyltransferase 1: G9Q37_11740.
- 5'-Phosphoribosyl-N-formylglycinamide <=> 2-(Formamido)-N1-(5'-phosphoribosyl)acetamidine. ATP + 5'-Phosphoribosyl-N-formylglycinamide + L-Glutamine + H2O <=> ADP + Orthophosphate + 2-(Formamido)-N1-(5'-phosphoribosyl)acetamidine + L-Glutamate (R04463, EC 6.3.5.3). Catalysed by phosphoribosylformylglycinamidine synthase: purL (G9Q37_08520).
- 2-(Formamido)-N1-(5'-phosphoribosyl)acetamidine <=> Aminoimidazole ribotide. ATP + 2-(Formamido)-N1-(5'-phosphoribosyl)acetamidine <=> ADP + Orthophosphate + Aminoimidazole ribotide (R04208, EC 6.3.3.1). Catalysed by phosphoribosylformylglycinamidine cyclo-ligase: G9Q37_02365.
- Aminoimidazole ribotide <=> 5-Carboxyamino-1-(5-phospho-D-ribosyl)imidazole. ATP + Aminoimidazole ribotide + HCO3- <=> ADP + Orthophosphate + 5-Carboxyamino-1-(5-phospho-D-ribosyl)imidazole (R07404, EC 6.3.4.18). Catalysed by 5-(carboxyamino)imidazole ribonucleotide synthase: G9Q37_14465.
- 5-Carboxyamino-1-(5-phospho-D-ribosyl)imidazole <=> 1-(5-Phospho-D-ribosyl)-5-amino-4-imidazolecarboxylate (R07405, EC 5.4.99.18). Catalysed by 5-(carboxyamino)imidazole ribonucleotide mutase: purE (G9Q37_14460).
- 1-(5-Phospho-D-ribosyl)-5-amino-4-imidazolecarboxylate <=> 1-(5'-Phosphoribosyl)-5-amino-4-(N-succinocarboxamide)-imidazole. ATP + 1-(5-Phospho-D-ribosyl)-5-amino-4-imidazolecarboxylate + L-Aspartate <=> ADP + Orthophosphate + 1-(5'-Phosphoribosyl)-5-amino-4-(N-succinocarboxamide)-imidazole (R04591, EC 6.3.2.6). Catalysed by phosphoribosylaminoimidazole-succinocarboxamide synthase: G9Q37_14450.
- 1-(5'-Phosphoribosyl)-5-amino-4-(N-succinocarboxamide)-imidazole <=> 1-(5'-Phosphoribosyl)-5-amino-4-imidazolecarboxamide. 1-(5'-Phosphoribosyl)-5-amino-4-(N-succinocarboxamide)-imidazole <=> Fumarate + 1-(5'-Phosphoribosyl)-5-amino-4-imidazolecarboxamide (R04559, EC 4.3.2.2). Catalysed by adenylosuccinate lyase: purB (G9Q37_16805).
- 1-(5'-Phosphoribosyl)-5-amino-4-imidazolecarboxamide <=> 1-(5'-Phosphoribosyl)-5-formamido-4-imidazolecarboxamide. 10-Formyltetrahydrofolate + 1-(5'-Phosphoribosyl)-5-amino-4-imidazolecarboxamide <=> Tetrahydrofolate + 1-(5'-Phosphoribosyl)-5-formamido-4-imidazolecarboxamide (R04560, EC 2.1.2.3). Catalysed by phosphoribosylaminoimidazolecarboxamide formyltransferase / IMP cyclohydrolase: purH.
- 5'-Phosphoribosylglycinamide <=> 5'-Phosphoribosyl-N-formylglycinamide. Formate + ATP + 5'-Phosphoribosylglycinamide <=> ADP + Orthophosphate + 5'-Phosphoribosyl-N-formylglycinamide (R06974, EC 6.3.1.21). Catalysed by phosphoribosylglycinamide formyltransferase 2: purT (G9Q37_13315).
- (2S,3S)-3-Hydroxy-2-methylbutanoyl-CoA <=> 2-Methylacetoacetyl-CoA. (2S,3S)-3-Hydroxy-2-methylbutanoyl-CoA + NAD+ <=> 2-Methylacetoacetyl-CoA + NADH + H+ (R04203, EC 1.1.1.35). Catalysed by 3-hydroxyacyl-CoA dehydrogenase / enoyl-CoA hydratase / 3-hydroxybutyryl-CoA epimerase: G9Q37_06935.
- (2S,3S)-3-Hydroxy-2-methylbutanoyl-CoA <=> 2-Methylbut-2-enoyl-CoA. (2S,3S)-3-Hydroxy-2-methylbutanoyl-CoA <=> 2-Methylbut-2-enoyl-CoA + H2O (R04204, EC 4.2.1.17). Catalysed by enoyl-CoA hydratase: G9Q37_12395; 3-hydroxyacyl-CoA dehydrogenase / enoyl-CoA hydratase / 3-hydroxybutyryl-CoA epimerase: G9Q37_06935.
- 2-Octaprenyl-6-methoxy-1,4-benzoquinone <=> 2-Octaprenyl-3-methyl-6-methoxy-1,4-benzoquinone. 2-Octaprenyl-6-methoxy-1,4-benzoquinone + S-Adenosyl-L-methionine <=> 2-Octaprenyl-3-methyl-6-methoxy-1,4-benzoquinone + S-Adenosyl-L-homocysteine (R04990). Catalysed by demethylmenaquinone methyltransferase / 2-methoxy-6-polyprenyl-1,4-benzoquinol methylase: ubiE.
- Ethanol <=> Acetaldehyde. Ethanol + 2 Ferricytochrome c <=> 2 Ferrocytochrome c + Acetaldehyde + 2 H+ (R05198, EC 1.1.2.8). Catalysed by alcohol dehydrogenase (cytochrome c): G9Q37_03555.
- 2-Octaprenyl-3-methyl-5-hydroxy-6-methoxy-1,4-benzoquinone <=> Ubiquinone-8. 2-Octaprenyl-3-methyl-5-hydroxy-6-methoxy-1,4-benzoquinone + S-Adenosyl-L-methionine <=> Ubiquinone-8 + S-Adenosyl-L-homocysteine (R05614, EC 2.1.1.64). Catalysed by 2-polyprenyl-6-hydroxyphenyl methylase / 3-demethylubiquinone-9 3-methyltransferase: ubiG.
- Chlorophyllide <=> Protochlorophyllide. Chlorophyllide + Oxidized ferredoxin + 2 ADP + 2 Orthophosphate <=> Protochlorophyllide + Reduced ferredoxin + 2 ATP + 2 H2O (R06282, EC 1.3.7.7). Catalysed by light-independent protochlorophyllide reductase subunit L: G9Q37_21715; light-independent protochlorophyllide reductase subunit N: G9Q37_21700; light-independent protochlorophyllide reductase subunit B: G9Q37_21705.
- Chlorophyllide <=> Chlorophyll a. Chlorophyllide + Phytyl diphosphate <=> Chlorophyll a + Diphosphate (R06284, EC 2.5.1.62). Catalysed by chlorophyll/bacteriochlorophyll a synthase: chlG (G9Q37_21665).
- Chlorophyllide b <=> Chlorophyll b. Chlorophyllide b + Phytyl diphosphate <=> Chlorophyll b + Diphosphate (R09067, EC 2.5.1.62). Catalysed by chlorophyll/bacteriochlorophyll a synthase: chlG.
- Chlorophyllide <=> 3-Vinylbacteriochlorophyllide a. Chlorophyllide + 2 Reduced ferredoxin + ATP + H2O + 2 H+ <=> 3-Vinylbacteriochlorophyllide a + 2 Oxidized ferredoxin + ADP + Orthophosphate (R09053, EC 1.3.7.15). Catalysed by 3,8-divinyl chlorophyllide a/chlorophyllide a reductase subunit X: G9Q37_00130; 3,8-divinyl chlorophyllide a/chlorophyllide a reductase subunit Y: bchY (G9Q37_00135); 3,8-divinyl chlorophyllide a/chlorophyllide a reductase subunit Z: bchZ (G9Q37_00140).
- 3-Vinylbacteriochlorophyllide a <=> 3-Hydroxyethylbacteriochlorophyllide a. 3-Vinylbacteriochlorophyllide a + H2O <=> 3-Hydroxyethylbacteriochlorophyllide a (R09054, EC 4.2.1.165). Catalysed by 3-vinyl bacteriochlorophyllide hydratase: bchF (G9Q37_21695).
- 3-Hydroxyethylbacteriochlorophyllide a <=> Bacteriochlorophyllide a. 3-Hydroxyethylbacteriochlorophyllide a + NAD+ <=> Bacteriochlorophyllide a + NADH + H+ (R09055, EC 1.1.1.396). Catalysed by bacteriochlorophyllide a dehydrogenase: bchC (G9Q37_00125).
- Bacteriochlorophyllide a <=> Geranylgeranyl bacteriochlorophyllide a. Geranylgeranyl diphosphate + Bacteriochlorophyllide a <=> Geranylgeranyl bacteriochlorophyllide a + Diphosphate (R11514, EC 2.5.1.133). Catalysed by chlorophyll/bacteriochlorophyll a synthase: chlG.
- Chlorophyllide <=> 3-Hydroxyethylchlorophyllide a. Chlorophyllide + H2O <=> 3-Hydroxyethylchlorophyllide a (R09059, EC 4.2.1.165). Catalysed by 3-vinyl bacteriochlorophyllide hydratase: bchF.
- 3-Hydroxyethylchlorophyllide a <=> 3-Hydroxyethylbacteriochlorophyllide a. 3-Hydroxyethylchlorophyllide a + 2 Reduced ferredoxin + ATP + H2O + 2 H+ <=> 3-Hydroxyethylbacteriochlorophyllide a + 2 Oxidized ferredoxin + ADP + Orthophosphate (R09060, EC 1.3.7.15). Catalysed by 3,8-divinyl chlorophyllide a/chlorophyllide a reductase subunit X: G9Q37_00130; 3,8-divinyl chlorophyllide a/chlorophyllide a reductase subunit Y: bchY; 3,8-divinyl chlorophyllide a/chlorophyllide a reductase subunit Z: bchZ.
- Bacteriochlorophyll a <=> Geranylgeranyl bacteriochlorophyllide a. Bacteriochlorophyll a + 3 NADP+ <=> Geranylgeranyl bacteriochlorophyllide a + 3 NADPH + 3 H+ (R11226, EC 1.3.1.111). Catalysed by geranylgeranyl diphosphate/geranylgeranyl-bacteriochlorophyllide a reductase: G9Q37_21655.
- UDP-glucose <=> D-Glucose 1-phosphate. UTP + D-Glucose 1-phosphate <=> Diphosphate + UDP-glucose (R00289, EC 2.7.7.9). Catalysed by UTP--glucose-1-phosphate uridylyltransferase: galU (G9Q37_02010).
- UDP-glucose <=> alpha,alpha'-Trehalose 6-phosphate. UDP-glucose + alpha-D-Glucose 6-phosphate <=> UDP + alpha,alpha'-Trehalose 6-phosphate (R02737, EC 2.4.1.15). Catalysed by trehalose 6-phosphate synthase: otsA (G9Q37_19570).
- alpha,alpha'-Trehalose 6-phosphate <=> alpha,alpha-Trehalose. alpha,alpha'-Trehalose 6-phosphate + H2O <=> alpha,alpha-Trehalose + Orthophosphate (R02778, EC 3.1.3.12). Catalysed by trehalose 6-phosphate phosphatase: otsB (G9Q37_19580).
- Prephytoene diphosphate <=> all-trans-Phytoene + Diphosphate (R07270, EC 2.5.1.32). Catalysed by 15-cis-phytoene synthase: G9Q37_00095, hpnD.
- Enzyme N6-(dihydrolipoyl)lysine + NAD+ <=> Enzyme N6-(lipoyl)lysine + NADH + H+ (R07618, EC 1.8.1.4). Catalysed by dihydrolipoyl dehydrogenase: lpdA.

Other genes on the map:
- plsX (G9Q37_02035): phosphate acyltransferase PlsX [K03621; EC 2.3.1.274]

Modules complete in this genome:
- Valine/isoleucine biosynthesis, pyruvate => valine / 2-oxobutanoate => isoleucine (M00019)
- Shikimate pathway, phosphoenolpyruvate + erythrose-4P => chorismate (M00022)
- Tryptophan biosynthesis, chorismate => tryptophan (M00023)
- Phenylalanine biosynthesis, chorismate => phenylpyruvate => phenylalanine (M00024)
- Riboflavin biosynthesis, plants and bacteria, GTP => riboflavin/FMN/FAD (M00125)
- Histidine biosynthesis, PRPP => histidine (M00026)
- Glyoxylate cycle (M00012)
- Threonine biosynthesis, aspartate => homoserine => threonine (M00018)
- Lycopene biosynthesis, geranylgeranyl-PP => lycopene (M00097)
- Leucine biosynthesis, 2-oxoisovalerate => 2-oxoisocaproate (M00432)
- dTDP-L-Rha biosynthesis, Glc-1P => dTDP-L-Rha (M00793)
- Spirilloxanthin biosynthesis, bacteria, lycopene => spirilloxanthin (M01039)
